# De Novo Triacylglycerol Biosynthesis TG(i-22:0/a-21:0/21:0) (SMP0042053, PW042957)

Organism: Homo sapiens
Category: Metabolic

## Steps
1. NADH + Dihydroxyacetone phosphate + Hydrogen Ion => NAD + Glycerol 3-phosphate; enzyme: Glycerol-3-phosphate dehydrogenase [NAD(+)], cytoplasmic (GPD1)
2. Isodocosanoyl-CoA + Glycerol 3-phosphate => Coenzyme A + LPA(i-22:0/0:0); enzyme: Glycerol-3-phosphate acyltransferase 1, mitochondrial (GPAM)
3. Anteisoheneicosanoyl-CoA + LPA(i-22:0/0:0) => Coenzyme A + PA(i-22:0/a-21:0); enzyme: 1-acyl-sn-glycerol-3-phosphate acyltransferase alpha (AGPAT1)
4. Water + PA(i-22:0/a-21:0) => DG(i-22:0/a-21:0/0:0) + Phosphate; enzyme: Phosphatidate phosphatase LPIN1 (LPIN1)
5. DG(i-22:0/a-21:0/0:0) + Heneicosanoyl-CoA => Coenzyme A + TG(i-22:0/a-21:0/21:0); enzyme: Diacylglycerol O-acyltransferase 1 (DGAT1)

## Linked pathways
Glycolysis via Dihydroxyacetone phosphate

## Proteins
Glycerol-3-phosphate acyltransferase 1, mitochondrial (GPAM, Q9HCL2); Glycerol-3-phosphate dehydrogenase [NAD(+)], cytoplasmic (GPD1, P21695); 1-acyl-sn-glycerol-3-phosphate acyltransferase alpha (AGPAT1, Q99943); Diacylglycerol O-acyltransferase 1 (DGAT1, O75907); Phosphatidate phosphatase LPIN1 (LPIN1, Q14693)

## Metabolites
Anteisoheneicosanoyl-CoA; Coenzyme A; DG(i-22:0/a-21:0/0:0); Dihydroxyacetone phosphate; Glycerol 3-phosphate; Heneicosanoyl-CoA; Hydrogen Ion; Isodocosanoyl-CoA; LPA(i-22:0/0:0); NAD; NADH; PA(i-22:0/a-21:0); Phosphate; TG(i-22:0/a-21:0/21:0); Water

## Description
A triglyceride (TG, triacylglycerol, TAG, or triacylglyceride) is an ester derived from glycerol and three fatty acids. Triglycerides are the main constituents of body fat in humans and other animals, as well as vegetable fat. They are also present in the blood to enable the bidirectional transference of adipose fat and blood glucose from the liver, and are a major component of human skin oils. (Wikipedia) De novo biosynthesis of triglycerides is also known as the phosphatidic acid pathway, and it is mainly associated with the liver and adipose tissue. All membrane-localized enzymes are coloured dark green in the image. First, dihydroxyacetone phosphate (or glycerone phosphate) from glycolysis is used by the cytosolic enzyme glycerol-3-phosphate dehydrogenase [NAD(+)] to synthesize sn-glycerol 3-phosphate. Second, the mitochondrial outer membrane enzyme glycerol-3-phosphate acyltransferase esterifies an acyl-group to the sn-1 position of sn-glycerol 3-phosphate to form 1-acyl-sn-glycerol 3-phosphate (lysophosphatidic acid or LPA). The next three steps are localized to the endoplasmic reticulum membrane. The enzyme 1-acyl-sn-glycerol-3-phosphate acyltransferase converts LPA into phosphatidic acid (1,2-diacyl-sn-glycerol 3-phosphate) by esterifying an acyl-group to the sn-2 position of the glycerol backbone. Next, magnesium-dependent phosphatidate phosphatase catalyzes the conversion of phosphatidic acid into diacylglycerol. Last, the enzyme diacylglycerol O-acyltransferase synthesizes triacylglycerol from diacylglycerol and a fatty acyl-CoA.

## References
PMID 18238778, PMID 21873652, PMID 16214399, PMID 8944226, PMID 24549054, PMID 7772607, PMID 14702039, PMID 17974005